SRR9220429.asm1 (Gibbons-Lab/2021_microbiome_course_data): Alternate Carbon and Nitrogen source, D Amino acids Metabolism
Organism: an organism or community that the file does not name
9 reactions and 2 genes.
The model file names no subsystems; reactions are grouped by the subsystem or pathway that their identifiers have in BiGG, VMH, KEGG or MetaCyc, so a group may be only a fragment of its pathway.

1. D Amino acid dehydrogenase  val D
   FAD + H2O + D Valine + 2 H+ => 3-Methyl-2-oxobutanoate + FADH2 + Ammonium  (cytosol)
   Genes: k141_1008_4

2. D Amino acid dehydrogenase  arg D
   D-Arginine + FAD + H2O => 2-Oxoarginine + FADH2 + Ammonium  (cytosol)
   Genes: k141_1008_4

3. D Amino acid dehydrogenase  orn D
   FAD + H2O + D-Ornithine => 5-Amino-2-oxopentanoate + FADH2 + Ammonium  (cytosol)
   Genes: k141_1008_4

4. D Amino acid dehydrogenase  pro D
   FAD + D-Proline => 1-Pyrroline-2-carboxylate + FADH2  (cytosol)
   Genes: k141_1008_4

5. Delta1 piperideine 2 carboxylate reductase
   1-Pyrroline-2-carboxylate + 2 H+ + NADPH => NADP+ + L-Proline  (cytosol)

6. D Amino acid dehydrogenase  ser D
   FAD + H2O + D-Serine => FADH2 + Hydroxypyruvate + Ammonium  (cytosol)
   Genes: k141_1008_4

7. Cysteine racemase
   L-Cysteine <=> D-Cysteine  (cytosol)
   Genes: k141_2006_87

8. Methionine racemase
   L-Methionine <=> D-Methionine  (cytosol)
   Genes: k141_2006_87

9. D Amino acid dehydrogenase  D met
   FAD + H2O + D-Methionine => 2-keto-4-methylthiobutyrate + FADH2 + Ammonium  (cytosol)
   Genes: k141_1008_4